Pathway: RNA degradation - Polaromonas sp. Pch-P
KEGG pathway poo03018
Organism: Polaromonas sp. Pch-P (Prokaryotes > Bacteria > Betaproteobacteria > Polaromonas)
Projected from a reference pathway through KEGG orthologs, so not all of it need apply to this organism.
Class: Genetic Information Processing > Folding, sorting and degradation

The correct processing, quality control and turnover of cellular RNA molecules are critical to many aspects in the expression of genetic information. In eukaryotes, two major pathways of mRNA decay exist and both pathways are initiated by poly(A) shortening of the mRNA. In the 5' to 3' pathway, this is followed by decapping which then permits the 5' to 3' exonucleolytic degradation of transcripts. In the 3' to 5' pathway, the exosome, a large multisubunit complex, plays a key role. The exosome exists in archaeal cells, too. In bacteria, endoribonuclease E, a key enzyme involved in RNA decay and processing, organizes a protein complex called degradosome. RNase E or R interacts with the phosphate-dependent exoribonuclease polynucleotide phosphorylase, DEAD-box helicases, and additional factors in the RNA-degrading complex.

## Genes
* F7R28_20100: RNA pyrophosphohydrolase [K08311; EC 3.6.1.-]
* F7R28_18510: Rne/Rng family ribonuclease [K08300; EC 3.1.26.12]
* F7R28_16460: phosphopyruvate hydratase [K01689; EC 4.2.1.11]
* pnp (F7R28_16875): polyribonucleotide nucleotidyltransferase [K00962; EC 2.7.7.8]
* F7R28_08400: DEAD/DEAH box helicase [K11927; EC 5.6.2.7]
* F7R28_14555: DEAD/DEAH box helicase [K11927; EC 5.6.2.7]
* F7R28_17830: DEAD/DEAH box helicase [K11927; EC 5.6.2.7]
* rnr (F7R28_11970): ribonuclease R [K12573; EC 3.1.13.1]
* recQ (F7R28_03290): DNA helicase RecQ [K03654; EC 5.6.2.4]
* rho (F7R28_15075): transcription termination factor Rho [K03628]
* dnaK (F7R28_16180): molecular chaperone DnaK [K04043]
* groL (F7R28_20505): chaperonin GroEL [K04077; EC 5.6.1.7]
* hfq (F7R28_12555): RNA chaperone Hfq [K03666]
* ppk1 (F7R28_15165): polyphosphate kinase 1 [K00937; EC 2.7.4.1]
* ppk2 (F7R28_17580): polyphosphate kinase 2 [K22468; EC 2.7.4.34]
* pcnB (F7R28_17985): polynucleotide adenylyltransferase PcnB [K00970; EC 2.7.7.19]
